SRR9220004.asm1 (Gibbons-Lab/2021_microbiome_course_data): Pentose and glucuronate interconversions
Organism: an organism or community that the file does not name
6 reactions and 3 genes.
The model file names no subsystems; reactions are grouped by the subsystem or pathway that their identifiers have in BiGG, VMH, KEGG or MetaCyc, so a group may be only a fragment of its pathway.

reaction | equation | compartment | EC | gene rule | PMID
Alpha-N-arabinofuranosidase | Alpha-L-Arabinan (3 subunits) + 2 H2O → 3 L-Arabinose | extracellular space | - | k141_38_175 | -
D-arabinitol transport in via proton symporter | D-Arabitol [extracellular space] + H+ [extracellular space] → D-Arabitol [cytosol] + H+ [cytosol] | several | - | k141_18_377 | -
D-arabitol dehydrogenase | D-Arabitol + NAD+ ⇌ H+ + NADH + D-Xylulose | cytosol | 1.1.1.11 | - | -
Arabinose reductase | L-Arabinose + H+ + NADPH → L Arabinitol + NADP+ | cytosol | 1.1.1.2, 1.1.1.21 | k141_4_5 | -
Ribitol transport in via proton symporter | H+ [extracellular space] + Ribitol [extracellular space] → H+ [cytosol] + Ribitol [cytosol] | several | - | k141_18_377 | -
Ribitol dehydrogenase | NAD+ + Ribitol ⇌ H+ + NADH + D-Ribulose | cytosol | 1.1.1.56 | - | -

Genes: k141_38_175, k141_18_377, k141_4_5